180332.6 (emmamglass/ProbioticsAndWomensHealth): Glyoxylate and dicarboxylate metabolism
Organism: Robinsoniella peoriensis
12 reactions and 25 genes.
The model file names no subsystems; reactions are grouped by the subsystem or pathway that their identifiers have in BiGG, VMH, KEGG or MetaCyc, so a group may be only a fragment of its pathway.
Identifiers like css:Cst_c19060 are KEGG genes, often of other species, which seem to stand in for this genome's matching genes.

1. Phosphoglycolate Phosphatase, Glyoxysomal, EC 3.1.3.18
   2-Phosphoglycolate + H2O -> Phosphate + Glycolate  (cytosol)
   Genes: css:Cst_c19060 or cso:CLS_02700 or sagi:MSA_8460 or bhan:CGC63_11110

2. Glyoxylate Reductase (Nadp+), EC 1.1.1.26, 1.1.1.79
   NADP + Glycolate <-> NADPH + Glyoxalate + H+  (cytosol)
   Genes: halu:HUG12_08345

3. Glycolate dehydrogenase (NAD), EC 1.1.1.26, 1.1.1.29, 1.1.99.14
   NAD + Glycolate <-> NADH + Glyoxalate + H+  (cytosol)
   Genes: hsd:SD1D_0705

4. 2-Keto-4-Hydroxyglutaric Aldolase, EC 4.1.3.16, 4.1.3.42
   4-Hydroxy-2-oxoglutarate <-> Pyruvate + Glyoxalate  (cytosol)
   Genes: hsd:SD1D_0108

5. (S)-2-Hydroxy-Acid Oxidase, EC 1.1.3.15
   O2 + Glycolate -> H2O2 + Glyoxalate  (cytosol)
   Genes: bts:Btus_1991

6. Aminomethyltransferase, EC 1.4.4.2, 1.8.1.4, 2.1.2.10
   NAD + Glycine + Tetrahydrofolate <-> NADH + CO2 + NH3 + 5-10-Methylenetetrahydrofolate  (cytosol)
   Genes: ckl:CKL_1774 or mhg:MHY_28900 or cbol:CGC65_29380 or lacy:A4V08_18425 or ckl:CKL_1772

7. Nad+ Oxidoreductase, EC 1.17.1.9, 1.2.1.2
   NAD + Formate -> NADH + CO2  (cytosol)
   Genes: amae:I876_05045 or ccl:Clocl_3357 or tos:Theos_1375 or mff:MFFC18_30690

8. Oxalate:CoA ligase (AMP-forming), EC 6.2.1.8
   Oxalate + ATP + CoA -> Oxalyl-CoA + PPi + AMP + H+  (cytosol)
   Genes: mtho:MOTHE_c20220

9. (R)-Glycerate:NADP+ oxidoreductase, EC 1.1.1.60
   NADP + Glycerate <-> Tartronate semialdehyde + NADPH + H+  (cytosol)
   Genes: anr:Ana3638_21815

10. 2-Hydroxy-3-Oxopropionate Reductase, EC 1.1.1.60
   NAD + Glycerate <-> NADH + H+ + Tartronate semialdehyde  (cytosol)
   Genes: anr:Ana3638_21815

11. Hydroxypyruvate Aldose-Ketose-Isomerase, EC 5.3.1.22
   Hydroxypyruvate <-> Tartronate semialdehyde  (cytosol)
   Genes: apn:Asphe3_08720 or nga:Ngar_c07090 or bpro:PMF13cell1_02585 or hlr:HALLA_02915

12. CAT, EC 1.11.1.21, 1.11.1.6
   2 H2O2 -> 2 H2O + O2  (cytosol)
   Genes: scc:Spico_0266 or cpas:Clopa_0741